Heparan sulfate degradation in Homo sapiens
Subsystem of blankName (saracardoso/Metabolic_Models), a genome-scale metabolic model of Homo sapiens. It holds 30 reactions and 13 genes.

reaction | equation | compartment | EC | gene rule | PMID
MAR07225 | H2O + heparan sulfate proteoglycan -> [protein]-L-serine + heparan sulfate, free chain | lysosome | 3.2.1.166 | HPSE2 or HPSE | -
MAR07226 | H2O + heparan sulfate, free chain -> H+ + heparan sulfate, degradation product 1 + sulfate | lysosome | 3.1.6.14 | GNS | -
MAR07227 | H2O + heparan sulfate, degradation product 1 -> H+ + heparan sulfate, degradation product 2 + sulfate | lysosome | 3.10.1.1 | SGSH | -
MAR07228 | acetyl-CoA [cytosol] + heparan sulfate, degradation product 2 [lysosome] -> CoA [cytosol] + H+ [lysosome] + heparan sulfate, degradation product 3 [lysosome] | several | 2.3.1.78 | HGSNAT | -
MAR07229 | H2O + heparan sulfate, degradation product 3 -> heparan sulfate, degradation product 4 + N-acetylglucosamine | lysosome | 3.2.1.50 | NAGLU | -
MAR07230 | H2O + heparan sulfate, degradation product 4 -> heparan sulfate, degradation product 5 + L-iduronic acid | lysosome | 3.2.1.76 | IDUA | -
MAR07231 | H2O + heparan sulfate, degradation product 5 -> H+ + heparan sulfate, degradation product 6 + sulfate | lysosome | 3.1.6.14 | GNS | -
MAR07232 | H2O + heparan sulfate, degradation product 6 -> H+ + heparan sulfate, degradation product 7 + sulfate | lysosome | 3.10.1.1 | SGSH | -
MAR07233 | acetyl-CoA [cytosol] + heparan sulfate, degradation product 7 [lysosome] -> CoA [cytosol] + H+ [lysosome] + heparan sulfate, degradation product 8 [lysosome] | several | 2.3.1.78 | HGSNAT | -
MAR07234 | H2O + heparan sulfate, degradation product 8 -> heparan sulfate, degradation product 9 + N-acetylglucosamine | lysosome | 3.2.1.50 | NAGLU | -
MAR07235 | H2O + heparan sulfate, degradation product 9 -> glucuronate + heparan sulfate, degradation product 10 | lysosome | 3.2.1.31 | KL or GUSB | -
MAR07236 | H2O + heparan sulfate, degradation product 10 -> H+ + heparan sulfate, degradation product 11 + sulfate | lysosome | - | - | -
MAR07237 | H2O + heparan sulfate, degradation product 11 -> H+ + heparan sulfate, degradation product 12 + sulfate | lysosome | 3.1.6.14 | GNS | -
MAR07238 | H2O + heparan sulfate, degradation product 12 -> H+ + heparan sulfate, degradation product 13 + sulfate | lysosome | 3.10.1.1 | SGSH | -
MAR07239 | acetyl-CoA [cytosol] + heparan sulfate, degradation product 13 [lysosome] -> CoA [cytosol] + H+ [lysosome] + heparan sulfate, degradation product 14 [lysosome] | several | 2.3.1.78 | HGSNAT | -
MAR07240 | H2O + heparan sulfate, degradation product 14 -> heparan sulfate, degradation product 15 + N-acetylglucosamine | lysosome | 3.2.1.50 | NAGLU | -
MAR07241 | H2O + heparan sulfate, degradation product 15 -> H+ + heparan sulfate, degradation product 16 + sulfate | lysosome | 3.1.6.13 | IDS | -
MAR07242 | H2O + heparan sulfate, degradation product 16 -> heparan sulfate, degradation product 17 + L-iduronic acid | lysosome | 3.2.1.76 | IDUA | -
MAR07243 | H2O + heparan sulfate, degradation product 17 -> H+ + heparan sulfate, degradation product 18 + sulfate | lysosome | - | - | -
MAR07244 | H2O + heparan sulfate, degradation product 18 -> H+ + heparan sulfate, degradation product 19 + sulfate | lysosome | 3.10.1.1 | SGSH | -
MAR07245 | acetyl-CoA [cytosol] + heparan sulfate, degradation product 19 [lysosome] -> CoA [cytosol] + H+ [lysosome] + heparan sulfate, degradation product 20 [lysosome] | several | 2.3.1.78 | HGSNAT | -
MAR07246 | H2O + heparan sulfate, degradation product 20 -> heparan sulfate, degradation product 21 + N-acetylglucosamine | lysosome | 3.2.1.50 | NAGLU | -
MAR07247 | H2O + heparan sulfate, degradation product 21 -> H+ + heparan sulfate, degradation product 22 + sulfate | lysosome | 3.1.6.13 | IDS | -
MAR07248 | H2O + heparan sulfate, degradation product 22 -> heparan sulfate, degradation product 23 + L-iduronic acid | lysosome | 3.2.1.76 | IDUA | -
MAR07249 | H2O + heparan sulfate, degradation product 23 -> H+ + heparan sulfate, degradation product 24 + sulfate | lysosome | - | - | -
MAR07250 | H2O + heparan sulfate, degradation product 24 -> heparan sulfate, degradation product 25 + N-acetylglucosamine | lysosome | 3.2.1.50 | NAGLU | -
MAR07251 | 3 H2O + heparan sulfate, degradation product 25 -> D-xylose + 2 galactose + glucuronate | lysosome | - | - | -
MAR07571 | H2O + hyaluronate -> glucuronate + hyaluronan degradation product 1 | lysosome | 3.2.1.31 | KL or GUSB | -
MAR07572 | H2O + hyaluronan degradation product 1 -> hyaluronan biosynthesis, precursor 1 + N-acetylglucosamine | lysosome | 3.2.1.52 | HEXB or HEXD or HEXA | -
MAR07573 | 2 H2O + hyaluronan biosynthesis, precursor 1 -> glucuronate + N-acetylglucosamine | lysosome | - | GUSB | -

Genes: HPSE2, HPSE, GNS, SGSH, HGSNAT, NAGLU, IDUA, KL, GUSB, IDS, HEXB, HEXD, HEXA